One subsystem of 1095771.0 (lanl/friendlyNets), a genome-scale metabolic model of Ruminococcus sp. JC304: 86 reactions and 46 genes.
The model file names no subsystems; reactions are grouped by the subsystem or pathway that their identifiers have in BiGG, VMH, KEGG or MetaCyc, so a group may be only a fragment of its pathway.

1. Lead (Pb+2) ABC transporter
   Pb [cytosol] + H2O [cytosol] + ATP [cytosol] → Pb [extracellular space] + ADP [cytosol] + Phosphate [cytosol] + H+ [cytosol]
   Genes: MCR5729565.1 or MCR5729715.1 or MCR5729658.1

2. oligopeptide-transporting ATPase, EC 3.6.3.23, 3.A.1.5.-
   L-alanylglycine [extracellular space] + H2O [cytosol] + ATP [cytosol] → L-alanylglycine [cytosol] + ADP [cytosol] + Phosphate [cytosol] + H+ [cytosol]
   Genes: MCR5728792.1 or MCR5730371.1

3. Dipeptide transport via ABC system (ala-thr), EC 3.A.1.5.-
   ala-L-Thr-L [extracellular space] + H2O [cytosol] + ATP [cytosol] → ala-L-Thr-L [cytosol] + ADP [cytosol] + Phosphate [cytosol] + H+ [cytosol]
   Genes: MCR5728792.1 or MCR5730371.1

4. Dipeptide transport via ABC system (ala-glu), EC 3.A.1.5.-
   ala-L-glu-L [extracellular space] + H2O [cytosol] + ATP [cytosol] → ala-L-glu-L [cytosol] + ADP [cytosol] + Phosphate [cytosol] + H+ [cytosol]
   Genes: MCR5728792.1 or MCR5730371.1

5. salicin transport via PEP:Pyr PTS
   Phosphoenolpyruvate [cytosol] + Salicin [extracellular space] ⇌ Salicin-6P [cytosol] + Pyruvate [cytosol]
   Genes: MCR5729076.1

6. D-glucosamine transport via PEP:Pyr PTS
   GLUM [extracellular space] + Phosphoenolpyruvate [cytosol] ⇌ D-Glucosamine phosphate [cytosol] + Pyruvate [cytosol]
   Genes: MCR5729076.1

7. D-fructose transport via PEP:Pyr PTS
   D-Fructose [extracellular space] + Phosphoenolpyruvate [cytosol] ⇌ D-fructose-1-phosphate [cytosol] + Pyruvate [cytosol]
   Genes: MCR5729076.1

8. mannitol transport via PEP:Pyr PTS
   D-Mannitol [extracellular space] + Phosphoenolpyruvate [cytosol] ⇌ D-mannitol-1-phosphate [cytosol] + Pyruvate [cytosol]
   Genes: MCR5729076.1

9. maltose transport via PEP:Pyr PTS
   Maltose [extracellular space] + Phosphoenolpyruvate [cytosol] ⇌ maltose-6-phosphate [cytosol] + Pyruvate [cytosol]
   Genes: MCR5729076.1

10. sucrose transport via PEP:Pyr PTS
   Sucrose [extracellular space] + Phosphoenolpyruvate [cytosol] ⇌ 6-Phosphosucrose [cytosol] + Pyruvate [cytosol]
   Genes: MCR5729076.1

11. Galactitol transport via PEP:Pyr PTS
   Dulcose [extracellular space] + Phosphoenolpyruvate [cytosol] ⇌ Galactitol 1-phosphate [cytosol] + Pyruvate [cytosol]
   Genes: MCR5729076.1

12. N-Acetyl-D-glucosamine transport via PEP:Pyr PTS
   N-Acetyl-D-glucosamine [extracellular space] + Phosphoenolpyruvate [cytosol] ⇌ N-Acetyl-D-glucosamine 6-phosphate [cytosol] + Pyruvate [cytosol]
   Genes: MCR5729076.1

13. arbutin transport via PEP:Pyr PTS
   Ursin [extracellular space] + Phosphoenolpyruvate [cytosol] ⇌ Arbutin-6P [cytosol] + Pyruvate [cytosol]
   Genes: MCR5729076.1

14. D-sorbitol transport via PEP:Pyr PTS (periplasm)
   Sorbitol [extracellular space] + Phosphoenolpyruvate [cytosol] ⇌ Sorbitol 6-phosphate [cytosol] + Pyruvate [cytosol]
   Genes: MCR5729076.1

15. D-mannose transport via PEP:Pyr PTS
   D-Mannose [extracellular space] + Phosphoenolpyruvate [cytosol] ⇌ D-mannose-6-phosphate [cytosol] + Pyruvate [cytosol]
   Genes: MCR5729076.1

16. D-glucose transport via PEP:Pyr PTS
   D-Glucose [extracellular space] + Phosphoenolpyruvate [cytosol] ⇌ D-glucose-6-phosphate [cytosol] + Pyruvate [cytosol]
   Genes: MCR5729076.1

17. trehalose transport via PEP:Pyr PTS
   TRHL [extracellular space] + Phosphoenolpyruvate [cytosol] ⇌ Trehalose 6-phosphate [cytosol] + Pyruvate [cytosol]
   Genes: MCR5729076.1

18. Na+/Proline-L symporter
   L-Proline [extracellular space] + Na+ [extracellular space] ⇌ L-Proline [cytosol] + Na+ [cytosol]
   Genes: MCR5729986.1

19. Cadmium-translocating P-type ATPase, EC 3.6.3.3, 3.6.3.46, 3.A.3.-.-
   Cd2+ [cytosol] + H2O [cytosol] + ATP [cytosol] → Cd2+ [extracellular space] + ADP [cytosol] + Phosphate [cytosol] + H+ [cytosol]
   Genes: MCR5729565.1 or MCR5729715.1 or MCR5729658.1

20. Cob(1)alamin transport via ABC system (periplasm), EC 3.6.3.33
   Cbl [extracellular space] + H2O [cytosol] + ATP [cytosol] → Cbl [cytosol] + ADP [cytosol] + Phosphate [cytosol] + H+ [cytosol]
   Genes: MCR5730651.1 or MCR5730649.1 or MCR5730650.1

21. H2Ot5
   H2O [cytosol] → H2O [extracellular space]
   Genes: MCR5730442.1

22. calcium transport in/out via proton antiporter, EC 2.A.19.-.-
   Ca2+ [cytosol] + H+ [extracellular space] ⇌ Ca2+ [extracellular space] + H+ [cytosol]
   Genes: MCR5729084.1

23. nonpolar-amino-acid-transporting ATPase, EC 3.6.3.22
   L-Leucine [extracellular space] + H2O [cytosol] + ATP [cytosol] → L-Leucine [cytosol] + ADP [cytosol] + Phosphate [cytosol] + H+ [cytosol]
   Genes: MCR5730274.1

24. oligopeptide-transporting ATPase, EC 3.6.3.23, 3.A.1.5.-
   Cys-Gly [extracellular space] + H2O [cytosol] + ATP [cytosol] → Cys-Gly [cytosol] + ADP [cytosol] + Phosphate [cytosol] + H+ [cytosol]
   Genes: MCR5728792.1 or MCR5730371.1

25. Ammonia transport via diffusion
   NH3 [extracellular space] ⇌ NH3 [cytosol]
   Genes: MCR5729508.1

26. potassium irreversible transport via proton symporter, EC 2.A.37.-.-
   K+ [extracellular space] + H+ [extracellular space] ⇌ K+ [cytosol] + H+ [cytosol]
   Genes: MCR5730565.1 or MCR5730564.1

27. NMN permease (periplasm)
   Nicotinamide ribonucleotide [extracellular space] ⇌ Nicotinamide ribonucleotide [cytosol]
   Genes: MCR5730258.1 or MCR5729021.1

28. oligopeptide-transporting ATPase, EC 3.6.3.23, 3.A.1.5.-
   Gly-Met [extracellular space] + H2O [cytosol] + ATP [cytosol] → Gly-Met [cytosol] + ADP [cytosol] + Phosphate [cytosol] + H+ [cytosol]
   Genes: MCR5728792.1 or MCR5730371.1

29. phosphate-transporting ATPase, EC 3.6.3.27, 3.A.1.7.-, 7.3.2.1
   Phosphate [extracellular space] + H2O [cytosol] + ATP [cytosol] → ADP [cytosol] + 2 Phosphate [cytosol] + H+ [cytosol]
   Genes: MCR5730361.1 or MCR5730856.1 or MCR5731022.1 or MCR5730865.1

30. zinc transport via ABC system, EC 3.A.1.15.-, 7.2.2.s
   Zn2+ [extracellular space] + H2O [cytosol] + ATP [cytosol] → Zn2+ [cytosol] + ADP [cytosol] + Phosphate [cytosol] + H+ [cytosol]
   Genes: MCR5729140.1 or MCR5729033.1 or MCR5729141.1 or MCR5729035.1 or MCR5729139.1 or MCR5729032.1

31. oligopeptide-transporting ATPase, EC 3.6.3.23, 3.A.1.5.-
   ala-L-asp-L [extracellular space] + H2O [cytosol] + ATP [cytosol] → ala-L-asp-L [cytosol] + ADP [cytosol] + Phosphate [cytosol] + H+ [cytosol]
   Genes: MCR5728792.1 or MCR5730371.1

32. Gly-Phe ABC transporters, EC 3.A.1.5.-
   Gly-Phe [extracellular space] + H2O [cytosol] + ATP [cytosol] → ADP [cytosol] + Phosphate [cytosol] + H+ [cytosol] + Gly-Phe [cytosol]
   Genes: MCR5728792.1 or MCR5730371.1

33. Gly-Cys ABC transporters, EC 3.A.1.5.-
   Gly-Cys [extracellular space] + H2O [cytosol] + ATP [cytosol] → ADP [cytosol] + Phosphate [cytosol] + H+ [cytosol] + Gly-Cys [cytosol]
   Genes: MCR5728792.1 or MCR5730371.1

34. oligopeptide-transporting ATPase, EC 3.6.3.23, 3.A.1.5.-
   Gly-Gln [extracellular space] + H2O [cytosol] + ATP [cytosol] → ADP [cytosol] + Phosphate [cytosol] + H+ [cytosol] + Gly-Gln [cytosol]
   Genes: MCR5728792.1 or MCR5730371.1

35. L-arabinose transport via ABC system
   L-Arabinose [extracellular space] + H2O [cytosol] + ATP [cytosol] → L-Arabinose [cytosol] + ADP [cytosol] + Phosphate [cytosol] + H+ [cytosol]
   Genes: MCR5730577.1

36. ATP phosphohydrolase (vitamin B12-importing), EC 3.6.3.33
   Vitamin B12r [extracellular space] + H2O [cytosol] + ATP [cytosol] → Vitamin B12r [cytosol] + ADP [cytosol] + Phosphate [cytosol] + H+ [cytosol]
   Genes: MCR5730651.1

37. Maltose-ABC transport, EC 3.6.3.18, 3.6.3.19, 3.A.1.1.-
   H2O [cytosol] + ATP [cytosol] + Maltose [extracellular space] → ADP [cytosol] + Phosphate [cytosol] + H+ [cytosol] + Maltose [cytosol]
   Genes: MCR5730959.1 or MCR5728892.1 or MCR5729838.1 or MCR5730163.1 or MCR5728893.1 or MCR5730958.1 or MCR5730164.1 or MCR5730829.1

38. Gly-Try ABC transporters, EC 3.A.1.5.-
   Gly-Tyr [extracellular space] + H2O [cytosol] + ATP [cytosol] → ADP [cytosol] + Phosphate [cytosol] + H+ [cytosol] + Gly-Tyr [cytosol]
   Genes: MCR5728792.1 or MCR5730371.1

39. Proton sodium antiport
   H+ [cytosol] + Na+ [extracellular space] ⇌ H+ [extracellular space] + Na+ [cytosol]
   Genes: MCR5729084.1 or MCR5729655.1 or MCR5729655.1

40. cobalt (Co+2) transport via diffusion (extracellular to periplasm)
   Co2+ [cytosol] ⇌ Co2+ [extracellular space]
   Genes: MCR5730589.1

41. Mercury (Hg+2) ABC transporter (periplasm)
   Hg2+ [cytosol] + H2O [cytosol] + ATP [cytosol] → Hg2+ [extracellular space] + ADP [cytosol] + Phosphate [cytosol] + H+ [cytosol]
   Genes: MCR5729565.1 or MCR5729715.1 or MCR5729658.1

42. oligopeptide-transporting ATPase, EC 3.6.3.23, 3.A.1.5.-
   Ala-Leu [extracellular space] + H2O [cytosol] + ATP [cytosol] → ADP [cytosol] + Phosphate [cytosol] + H+ [cytosol] + Ala-Leu [cytosol]
   Genes: MCR5728792.1 or MCR5730371.1

43. oligopeptide-transporting ATPase, EC 3.6.3.23
   gly-asp-L [extracellular space] + H2O [cytosol] + ATP [cytosol] → ADP [cytosol] + Phosphate [cytosol] + H+ [cytosol] + gly-asp-L [cytosol]
   Genes: MCR5728792.1 or MCR5730371.1

44. phosphate transport in/out via three Na+ symporter, EC 2.A.58.-.-
   Phosphate [extracellular space] + 3 Na+ [extracellular space] ⇌ Phosphate [cytosol] + 3 Na+ [cytosol]
   Genes: MCR5729705.1

45. Dipeptide transport via ABC system (gly-pro-L), EC 3.A.1.5.-
   gly-pro-L [extracellular space] + H2O [cytosol] + ATP [cytosol] → ADP [cytosol] + Phosphate [cytosol] + H+ [cytosol] + gly-pro-L [cytosol]
   Genes: MCR5728792.1 or MCR5730371.1

46. sulfate transport in via proton symport, EC 2.A.53.-.-
   Sulfate [extracellular space] + H+ [extracellular space] ⇌ Sulfate [cytosol] + H+ [cytosol]
   Genes: MCR5730186.1 or MCR5730549.1

47. Gly-Leu ABC transporters, EC 3.A.1.5.-
   Gly-Leu [extracellular space] + H2O [cytosol] + ATP [cytosol] → ADP [cytosol] + Phosphate [cytosol] + H+ [cytosol] + Gly-Leu [cytosol]
   Genes: MCR5728792.1 or MCR5730371.1

48. nonpolar-amino-acid-transporting ATPase, EC 3.6.3.22
   L-Isoleucine [extracellular space] + H2O [cytosol] + ATP [cytosol] → ADP [cytosol] + Phosphate [cytosol] + H+ [cytosol] + L-Isoleucine [cytosol]
   Genes: MCR5730274.1

49. Biotin ABC transporter
   BIOT [extracellular space] + H2O [cytosol] + ATP [cytosol] → ADP [cytosol] + Phosphate [cytosol] + H+ [cytosol] + BIOT [cytosol]
   Genes: MCR5728781.1 or MCR5730187.1

50. Vitamin ABC transport
   Vitamin B12 [extracellular space] + H2O [cytosol] + ATP [cytosol] → Vitamin B12 [cytosol] + ADP [cytosol] + Phosphate [cytosol] + H+ [cytosol]
   Genes: MCR5730651.1 or MCR5730649.1 or MCR5730650.1

51. Dipeptide transport via ABC system (gly-glu)
   gly-glu-L [extracellular space] + H2O [cytosol] + ATP [cytosol] → ADP [cytosol] + Phosphate [cytosol] + H+ [cytosol] + gly-glu-L [cytosol]
   Genes: MCR5728792.1 or MCR5730371.1

52. oligopeptide-transporting ATPase, EC 3.6.3.23, 3.A.1.5.-
   Ala-Gln [extracellular space] + H2O [cytosol] + ATP [cytosol] → ADP [cytosol] + Phosphate [cytosol] + H+ [cytosol] + Ala-Gln [cytosol]
   Genes: MCR5728792.1 or MCR5730371.1

53. Dipeptide transport via ABC system (met-ala), EC 3.A.1.5.-
   met-L-ala-L [extracellular space] + H2O [cytosol] + ATP [cytosol] → ADP [cytosol] + Phosphate [cytosol] + H+ [cytosol] + met-L-ala-L [cytosol]
   Genes: MCR5728792.1 or MCR5730371.1

54. nonpolar-amino-acid-transporting ATPase, EC 3.6.3.22
   L-Valine [extracellular space] + H2O [cytosol] + ATP [cytosol] → ADP [cytosol] + Phosphate [cytosol] + H+ [cytosol] + L-Valine [cytosol]
   Genes: MCR5730274.1

55. Dipeptide transport via ABC system (gly-asn), EC 3.A.1.5.-
   gly-asn-L [extracellular space] + H2O [cytosol] + ATP [cytosol] → gly-asn-L [cytosol] + ADP [cytosol] + Phosphate [cytosol] + H+ [cytosol]
   Genes: MCR5728792.1 or MCR5730371.1

56. oligopeptide-transporting ATPase, EC 3.6.3.23, 3.A.1.5.-
   Ala-His [extracellular space] + H2O [cytosol] + ATP [cytosol] → ADP [cytosol] + Phosphate [cytosol] + H+ [cytosol] + Ala-His [cytosol]
   Genes: MCR5728792.1 or MCR5730371.1

57. Adenosylcobalamin transport via ABC system (periplasm), EC 3.6.3.33
   Calomide [extracellular space] + H2O [cytosol] + ATP [cytosol] → ADP [cytosol] + Phosphate [cytosol] + H+ [cytosol] + Calomide [cytosol]
   Genes: MCR5730649.1 or MCR5730650.1 or MCR5730651.1

58. ATP phosphohydrolase (ferric-ion-transporting), EC 3.6.3.30, 7.2.2.e
   fe3 [extracellular space] + H2O [cytosol] + ATP [cytosol] → fe3 [cytosol] + ADP [cytosol] + Phosphate [cytosol] + H+ [cytosol]

59. O2 transport via diffusion
   O2 [extracellular space] ⇌ O2 [cytosol]

60. CO2 transporter via diffusion
   CO2 [extracellular space] ⇌ CO2 [cytosol]

61. AMP transport in/out via proton symport
   AMP [extracellular space] + H+ [extracellular space] → AMP [cytosol] + H+ [cytosol]

62. GTP transport via diffusion (extracellular to periplasm)
   GTP [extracellular space] → GTP [cytosol]

63. S-adenosylmethionine permease SAM3
   S-Adenosyl-L-methionine [extracellular space] + H+ [extracellular space] → S-Adenosyl-L-methionine [cytosol] + H+ [cytosol]

64. Dephospho-CoA transporter
   2 H+ [extracellular space] + Dephospho-CoA [extracellular space] → 2 H+ [cytosol] + Dephospho-CoA [cytosol]

65. NADH dehydrogenase (demethylmenaquinone-8 & 2.8 protons), EC 1.6.5.3
   NAD [cytosol] + 2.8 H+ [extracellular space] + 2-Demethylmenaquinol 8 [cytosol] → NADH [cytosol] + 3.8 H+ [cytosol] + 2-Demethylmenaquinone 8 [cytosol]

66. dTMP transport in/out via proton symport
   H+ [extracellular space] + dTMP [extracellular space] → H+ [cytosol] + dTMP [cytosol]

67. deoxyguanosine transport in via proton symport (periplasm)
   H+ [extracellular space] + Deoxyguanosine [extracellular space] → H+ [cytosol] + Deoxyguanosine [cytosol]

68. riboflavin transport in via proton symport
   H+ [extracellular space] + Riboflavin [extracellular space] → H+ [cytosol] + Riboflavin [cytosol]

69. Heme transport via ABC system
   H2O [cytosol] + ATP [cytosol] + Heme [extracellular space] → ADP [cytosol] + Phosphate [cytosol] + Heme [cytosol] + H+ [cytosol]

70. Thiamine transporter
   H+ [extracellular space] + Thiamin [extracellular space] → H+ [cytosol] + Thiamin [cytosol]

71. manganese transport in via proton symport, EC 2.A.55.-.-
   Mn2+ [extracellular space] + H+ [extracellular space] → Mn2+ [cytosol] + H+ [cytosol]

72. folate transport via proton simport
   H+ [extracellular space] + Folate [extracellular space] → H+ [cytosol] + Folate [cytosol]

73. 1,2 diacylglycerol transport via flipping (periplasm to cytoplasm, n-C18:0)
   1,2-Diacyl-sn-glycerol dioctadecanoyl [extracellular space] → 1,2-Diacyl-sn-glycerol dioctadecanoyl [cytosol]

74. Reduced glutathione via ABC system (periplasm), EC 7.4.2.i
   H2O [cytosol] + ATP [cytosol] + GSH [extracellular space] → ADP [cytosol] + Phosphate [cytosol] + GSH [cytosol] + H+ [cytosol]

75. Chloride/proton antiport
   H+ [cytosol] + 2 Cl- [extracellular space] → H+ [extracellular space] + 2 Cl- [cytosol]

76. TRANS-RXNBWI-115525
   H+ [cytosol] + fe3 [extracellular space] → H+ [extracellular space] + fe3 [cytosol]

77. Nitrate reductase (Ubiquinol-8), EC 1.7.99.4
   H+ [extracellular space] + Nitrate [cytosol] + Ubiquinol-8 [cytosol] → H2O [cytosol] + Nitrite [cytosol] + Ubiquinone-8 [cytosol]

78. Copper transport via ABC system
   Cu2+ [extracellular space] + H2O [cytosol] + ATP [cytosol] → Cu2+ [cytosol] + ADP [cytosol] + Phosphate [cytosol] + H+ [cytosol]
   Genes: MCR5729565.1 or MCR5729715.1 or MCR5729658.1

79. Copper-transporting ATPase, EC 3.6.3.-, 3.6.3.4, 3.A.3.-.-
   H2O [cytosol] + ATP [cytosol] + Cu2+ [cytosol] → ADP [cytosol] + Phosphate [cytosol] + Cu2+ [extracellular space] + H+ [cytosol]
   Genes: MCR5729565.1 or MCR5729715.1 or MCR5729658.1

80. iron (II) transport via diffusion (extracellular to periplasm)
   Fe2+ [cytosol] ⇌ Fe2+ [extracellular space]
   Genes: MCR5730124.1 or MCR5729843.1

81. Transport of Fe2+
   H+ [extracellular space] + Fe2+ [extracellular space] → H+ [cytosol] + Fe2+ [cytosol]

82. magnesium transport in/out via permease (no H+), EC 1.A.35.-.-
   Mg [cytosol] ⇌ Mg [extracellular space]
   Genes: MCR5730589.1

83. Mg2+-importing ATPase, EC 3.6.3.2, 7.2.2.m
   H2O [cytosol] + ATP [cytosol] + Mg [extracellular space] → ADP [cytosol] + Phosphate [cytosol] + H+ [cytosol] + Mg [cytosol]

84. magnesium (Mg+2) transport in/out via proton antiport (periplasm)
   2 H+ [cytosol] + Mg [extracellular space] → 2 H+ [extracellular space] + Mg [cytosol]

85. cytochrome-aa oxidase (2 protons translocated)
   cytochrome-aa-red [cytosol] + 0.5 O2 [cytosol] + 4 H+ [cytosol] → cytochrome-aa-ox [cytosol] + H2O [cytosol] + 2 H+ [extracellular space]

86. cytochrome-aa reductase (menaquinol: 2 protons)
   Menaquinol 8 [cytosol] + cytochrome-aa-ox [cytosol] → 2 H+ [extracellular space] + Menaquinone 8 [cytosol] + cytochrome-aa-red [cytosol]

Genes: MCR5729565.1, MCR5729715.1, MCR5729658.1, MCR5728792.1, MCR5730371.1, MCR5729076.1, MCR5729986.1, MCR5730651.1, MCR5730649.1, MCR5730650.1, MCR5730442.1, MCR5729084.1, MCR5730274.1, MCR5729508.1, MCR5730565.1, MCR5730564.1, MCR5730258.1, MCR5729021.1, MCR5730361.1, MCR5730856.1, MCR5731022.1, MCR5730865.1, MCR5729140.1, MCR5729033.1, MCR5729141.1, MCR5729035.1, MCR5729139.1, MCR5729032.1, MCR5730577.1, MCR5730124.1, MCR5729843.1, MCR5730959.1, MCR5728892.1, MCR5729838.1, MCR5730163.1, MCR5728893.1, MCR5730958.1, MCR5730164.1, MCR5730829.1, MCR5729655.1, MCR5730589.1, MCR5729705.1, MCR5730186.1, MCR5730549.1, MCR5728781.1, MCR5730187.1

Subsystem: Transport